Biotin metabolism - Bacillus subtilis XF-1
KEGG pathway bsx00780
Organism: Bacillus subtilis XF-1 (Prokaryotes > Bacteria > Bacilli > Bacillus)
The steps and any description are KEGG's general ones. This genome's genes are matched to them by orthology.
Class: Metabolism > Metabolism of cofactors and vitamins

Biotin biosynthesis, pimeloyl-ACP/CoA => biotin (module M00123, complete in this genome)
1) Pimeloyl-[acyl-carrier protein] => 8-Amino-7-oxononanoate. Pimeloyl-[acyl-carrier protein] + L-Alanine <=> 8-Amino-7-oxononanoate + Acyl-carrier protein + CO2 (R10124, EC 2.3.1.47). Catalysed by 8-amino-7-oxononanoate synthase: bioF (C663_2867).
2) New starting compound: Pimeloyl-CoA => 8-Amino-7-oxononanoate. Pimeloyl-CoA + L-Alanine <=> 8-Amino-7-oxononanoate + CoA + CO2 (R03210, EC 2.3.1.47). Catalysed by 8-amino-7-oxononanoate synthase: bioF.
3) 8-Amino-7-oxononanoate => 7,8-Diaminononanoate. Reaction R03231. No gene is listed for this step.
- Alternative to step 3: 8-Amino-7-oxononanoate => 7,8-Diaminononanoate. L-Lysine + 8-Amino-7-oxononanoate <=> L-2-Aminoadipate 6-semialdehyde + 7,8-Diaminononanoate (R10699, EC 2.6.1.105). Catalysed by lysine---8-amino-7-oxononanoate aminotransferase: bioK (C663_2868).
4) 7,8-Diaminononanoate => Dethiobiotin. ATP + 7,8-Diaminononanoate + CO2 <=> ADP + Orthophosphate + Dethiobiotin (R03182, EC 6.3.3.3). Catalysed by dethiobiotin synthetase: bioD (C663_2866).
5) Dethiobiotin => Biotin. Dethiobiotin + Sulfur donor + 2 S-Adenosyl-L-methionine + 2 e- + 2 H+ <=> Biotin + 2 L-Methionine + 2 5'-Deoxyadenosine (R01078, EC 2.8.1.6). Catalysed by biotin synthase: bioB (C663_2865).

Pimeloyl-ACP biosynthesis, BioC-BioH pathway, malonyl-ACP => pimeloyl-ACP (module M00572, partly present)
1) Malonyl-[acyl-carrier protein] => Malonyl-[acp] methyl ester. Reaction R09543. No gene is listed for this step.
2) Malonyl-[acp] methyl ester => 3-Ketoglutaryl-[acp] methyl ester. Malonyl-[acp] methyl ester + Malonyl-[acyl-carrier protein] <=> 3-Ketoglutaryl-[acp] methyl ester + CO2 + Acyl-carrier protein (R10115, EC 2.3.1.179). Catalysed by 3-oxoacyl-[acyl-carrier-protein] synthase II: fabF (C663_1161).
3) 3-Ketoglutaryl-[acp] methyl ester => 3-Hydroxyglutaryl-[acp] methyl ester. 3-Ketoglutaryl-[acp] methyl ester + NADPH + H+ <=> 3-Hydroxyglutaryl-[acp] methyl ester + NADP+ (R10116, EC 1.1.1.100). Catalysed by 3-oxoacyl-[acyl-carrier protein] reductase: fabG (C663_1635), ymfI (C663_1731), yusR (C663_3153), ytkK (C663_2789), yvaG (C663_3230).
4) 3-Hydroxyglutaryl-[acp] methyl ester => Enoylglutaryl-[acp] methyl ester. 3-Hydroxyglutaryl-[acp] methyl ester <=> Enoylglutaryl-[acp] methyl ester + H2O (R10117, EC 4.2.1.59). Catalysed by 3-hydroxyacyl-[acyl-carrier-protein] dehydratase: fabZ (C663_3532).
5) Enoylglutaryl-[acp] methyl ester => Glutaryl-[acp] methyl ester. Enoylglutaryl-[acp] methyl ester + NADPH + H+ <=> Glutaryl-[acp] methyl ester + NADP+ (R10118, EC 1.3.1.10). Catalysed by enoyl-[acyl-carrier protein] reductase I: fabI (C663_1200).
6) Glutaryl-[acp] methyl ester => 3-Ketopimeloyl-[acp] methyl ester. Glutaryl-[acp] methyl ester + Malonyl-[acyl-carrier protein] <=> 3-Ketopimeloyl-[acp] methyl ester + CO2 + Acyl-carrier protein (R10119, EC 2.3.1.179). Catalysed by 3-oxoacyl-[acyl-carrier-protein] synthase II: fabF.
7) 3-Ketopimeloyl-[acp] methyl ester => 3-Hydroxypimeloyl-[acp] methyl ester. 3-Ketopimeloyl-[acp] methyl ester + NADPH + H+ <=> 3-Hydroxypimeloyl-[acp] methyl ester + NADP+ (R10120, EC 1.1.1.100). Catalysed by 3-oxoacyl-[acyl-carrier protein] reductase: fabG, ymfI, yusR, ytkK, yvaG.
8) 3-Hydroxypimeloyl-[acp] methyl ester => Enoylpimeloyl-[acp] methyl ester. 3-Hydroxypimeloyl-[acp] methyl ester <=> Enoylpimeloyl-[acp] methyl ester + H2O (R10121, EC 4.2.1.59). Catalysed by 3-hydroxyacyl-[acyl-carrier-protein] dehydratase: fabZ.
9) Enoylpimeloyl-[acp] methyl ester => Pimeloyl-[acyl-carrier protein] methyl ester. Enoylpimeloyl-[acp] methyl ester + NADPH + H+ <=> Pimeloyl-[acyl-carrier protein] methyl ester + NADP+ (R10122, EC 1.3.1.10). Catalysed by enoyl-[acyl-carrier protein] reductase I: fabI.
10) Pimeloyl-[acyl-carrier protein] methyl ester => Pimeloyl-[acyl-carrier protein]. Reaction R09725. No gene is listed for this step.

Further reactions
- Pimelate => Pimeloyl-CoA. ATP + Pimelate + CoA <=> AMP + Diphosphate + Pimeloyl-CoA (R03209, EC 6.2.1.14). Catalysed by 6-carboxyhexanoate--CoA ligase: bioW (C663_2869).
- Long-chain acyl-[acyl-carrier protein] => Pimeloyl-[acyl-carrier protein]. Long-chain acyl-[acyl-carrier protein] + 2 Reduced flavodoxin + 3 Oxygen <=> Pimeloyl-[acyl-carrier protein] + n-Alkanal + 2 Oxidized flavodoxin + 3 H2O (R10123, EC 1.14.14.46). Catalysed by pimeloyl-[acyl-carrier protein] synthase: bioI (C663_2864).
- 8-Amino-7-(carboxyamino)nonanoate => Dethiobiotin. 8-Amino-7-(carboxyamino)nonanoate + ATP <=> Dethiobiotin + ADP + Orthophosphate (R12934, EC 6.3.3.3). Catalysed by dethiobiotin synthetase: bioD.
- Biotin => Biotinyl-5'-AMP. ATP + Biotin <=> Diphosphate + Biotinyl-5'-AMP (R01074, EC 6.3.4.15). Catalysed by BirA family transcriptional regulator, biotin operon repressor / biotin---[acetyl-CoA-carboxylase] ligase: birA (C663_2117).
- Biotinyl-5'-AMP => Holo-[carboxylase]. Biotinyl-5'-AMP + Apo-[carboxylase] <=> AMP + Holo-[carboxylase] (R05145, EC 6.3.4.15). Catalysed by BirA family transcriptional regulator, biotin operon repressor / biotin---[acetyl-CoA-carboxylase] ligase: birA.

Modules complete in this genome
- Biotin biosynthesis, pimeloyl-ACP/CoA => biotin (M00123)
- Biotin biosynthesis, BioI pathway, long-chain-acyl-ACP => pimeloyl-ACP => biotin (M00573)
- Biotin biosynthesis, BioW pathway, pimelate => pimeloyl-CoA => biotin (M00577)
